Folate metabolism in Homo sapiens
Subsystem of Model Exported from COBRA Toolbox (esig626/Metabolic_Networks), a genome-scale metabolic model of Homo sapiens. It holds 4 reactions and 5 genes.

- 2 H+ + NADPH + 5,10-Methylenetetrahydrofolate <=> NADP+ + 5-Methyltetrahydrofolate in the cytoplasm. 5 10 methylenetetrahydrofolatereductase  NADPH (EC 1.5.1.20), encoded by MTHFR.
- NAD+ + 5-Methyltetrahydrofolate <=> 2 H+ + NADH + 5,10-Methylenetetrahydrofolate in the cytoplasm. r0792, encoded by MTHFR.
- NADP+ + 5,10-Methylenetetrahydrofolate <=> NADPH + 5,10-Methenyltetrahydrofolate in the cytoplasm. Methylenetetrahydrofolate dehydrogenase (NADP) (EC 1.5.1.5), encoded by MTHFD1 or MTHFR.
- NAD+ + 5,10-Methylenetetrahydrofolate <=> NADH + 5,10-Methenyltetrahydrofolate in the cytoplasm. MTHFD2 (EC 1.5.1.15), encoded by MTHFD2P1 or MTHFD2L or MTHFD2.